Cardiolipin Biosynthesis CL(14:0/18:0/a-21:0/a-25:0) (SMP0200799)

Organism: Homo sapiens
Category: Metabolic

Summary:
Cardiolipin (CL) is an important component of the inner mitochondrial membrane where it constitutes about 20% of the total lipid composition. It is essential for the optimal function of numerous enzymes that are involved in mitochondrial energy metabolism (Wikipedia). Cardiolipin biosynthesis occurs mainly in the mitochondria, but there also exists an alternative synthesis route for CDP-diacylglycerol that takes place in the endoplasmic reticulum. This second route may supplement this pathway. All membrane-localized enzymes are coloured dark green in the image. First, dihydroxyacetone phosphate (or glycerone phosphate) from glycolysis is used by the cytosolic enzyme glycerol-3-phosphate dehydrogenase [NAD(+)] to synthesize sn-glycerol 3-phosphate. Second, the mitochondrial outer membrane enzyme glycerol-3-phosphate acyltransferase esterifies an acyl-group to the sn-1 position of sn-glycerol 3-phosphate to form 1-acyl-sn-glycerol 3-phosphate (lysophosphatidic acid or LPA). Third, the enzyme 1-acyl-sn-glycerol-3-phosphate acyltransferase converts LPA into phosphatidic acid (PA or 1,2-diacyl-sn-glycerol 3-phosphate) by esterifying an acyl-group to the sn-2 position of the glycerol backbone. PA is then transferred to the inner mitochondrial membrane to continue cardiolipin synthesis. Fourth, magnesium-dependent phosphatidate cytidylyltransferase catalyzes the conversion of PA into CDP-diacylglycerol. Fifth, CDP-diacylglycerol--glycerol-3-phosphate 3-phosphatidyltransferase synthesizes phosphatidylglycerophosphate (PGP). Sixth, phosphatidylglycerophosphatase and protein-tyrosine phosphatase dephosphorylates PGP to form phosphatidylglycerol (PG). Last, cardiolipin synthase catalyzes the synthesis of cardiolipin by transferring a phosphatidyl group from a second CDP-diacylglycerol to PG. It requires a divalent metal cation cofactor.

Reactions among these elements:
1. Dihydroxyacetone phosphate + NADH => Glycerol 3-phosphate + NAD; enzyme: Glycerol-3-phosphate dehydrogenase [NAD(+)], cytoplasmic (GPD1)
2. CDP-DG(14:0/18:0) + Glycerol 3-phosphate => PGP(14:0/18:0) + Cytidine monophosphate; enzyme: CDP-diacylglycerol--glycerol-3-phosphate 3-phosphatidyltransferase, mitochondrial
3. Tetradecanoyl-CoA  + Glycerol 3-phosphate => Coenzyme A + LysoPA(14:0/0:0); enzyme: Glycerol-3-phosphate acyltransferase (GPAM), glycerol-3-phosphate acyltransferase
4. LysoPA(14:0/0:0) + Stearoyl-CoA => Coenzyme A + PA(14:0/18:0); enzyme: 1-Acyl-sn-glycerol-3-phosphate acyltransferase epsilon

Proteins:
Glycerol-3-phosphate dehydrogenase [NAD(+)], cytoplasmic (GPD1, P21695); 1-Acyl-sn-glycerol-3-phosphate acyltransferase epsilon (AGPAT5, Q9NUQ2); Phosphatidate cytidylyltransferase 2 (CDS2, O95674); CDP-diacylglycerol--glycerol-3-phosphate 3-phosphatidyltransferase, mitochondrial (PGS1, Q32NB8); Phosphatidylglycerophosphatase and protein-tyrosine phosphatase 1 (PTPMT1, Q8WUK0); Cardiolipin synthase (CRLS1, Q9UJA2); Glycerol-3-phosphate acyltransferase

Genes in the diagram:
GPAM

Metabolites:
CDP-DG(14:0/18:0); CDP-DG(a-21:0/a-25:0); Coenzyme A; Cytidine monophosphate; Cytidine triphosphate; Dihydroxyacetone phosphate; Glycerol 3-phosphate; Hydrogen Ion; LysoPA(14:0/0:0); NAD; NADH; PA(14:0/18:0); PG(16:0/16:0); PGP(14:0/18:0); Phosphate; Pyrophosphate; Stearoyl-CoA; Tetradecanoyl-CoA ; Water

References:
PMID 16678169, PMID 21173190, PMID 22409430, PMID 16460752, PMID 24549054, PMID 7772607, PMID 14702039, PMID 17974005